Oxidative Phosphorylation in Homo sapiens
Subsystem of TK_10_Zielinski_2017_core (PhysiCelldFBA/dfba_sbml_models), a genome-scale metabolic model of Homo sapiens. It holds 5 reactions and 56 genes.
The model file names no subsystems; reactions are grouped by the subsystem or pathway that their identifiers have in BiGG, VMH, KEGG or MetaCyc, so a group may be only a fragment of its pathway.

- H+ + NADPH + Oxidized thioredoxin → NADP+ + Reduced thioredoxin in the cytosol. thioredoxin reductase (NADPH) (EC 1.6.4.5, 1.8.1.9), encoded by TXNRD1 or TXNRD1 or TXNRD1 or TXNRD1.
- 5 H+ [mitochondrion] + NADH [mitochondrion] + Ubiquinone-10 [mitochondrion] → NAD+ [mitochondrion] + Ubiquinol-10 [mitochondrion] + 4 H+ [t]. NADH2 u10m, encoded by (NDUFA12 and NDUFA13 and MT-ND1 and MT-ND2 and MT-ND3 and MT-ND4 and MT-ND4L and MT-ND5 and MT-ND6 and NDUFA1 and NDUFA10 and NDUFA11 and NDUFA2 and NDUFA3 and COXFA4 and NDUFA5 and NDUFA6 and NDUFA7 and NDUFA8 and NDUFA9 and NDUFAB1 and NDUFB1 and NDUFB10 and NDUFB2 and NDUFB3 and NDUFB4 and NDUFB5 and NDUFB6 and NDUFB7 and NDUFB8 and NDUFB9 and NDUFC1 and NDUFC2 and NDUFS1 and NDUFS2 and NDUFS3 and NDUFS4 and NDUFS5 and NDUFS6 and NDUFS7 and NDUFS8 and NDUFV1 and NDUFV2 and NDUFV3 and TUSC3) or (NDUFA12 and NDUFA13 and MT-ND1 and MT-ND2 and MT-ND3 and MT-ND4 and MT-ND4L and MT-ND5 and MT-ND6 and NDUFA1 and NDUFA10 and NDUFA11 and NDUFA2 and NDUFA3 and COXFA4 and NDUFA5 and NDUFA6 and NDUFA7 and NDUFA8 and NDUFA9 and NDUFAB1 and NDUFB1 and NDUFB10 and NDUFB2 and NDUFB3 and NDUFB4 and NDUFB5 and NDUFB6 and NDUFB7 and NDUFB8 and NDUFB9 and NDUFC1 and NDUFC2 and NDUFS1 and NDUFS2 and NDUFS3 and NDUFS4 and NDUFS5 and NDUFS6 and NDUFS7 and NDUFS8 and NDUFV1 and NDUFV2 and NDUFV3 and TUSC3) or (NDUFA12 and NDUFA13 and MT-ND1 and MT-ND2 and MT-ND3 and MT-ND4 and MT-ND4L and MT-ND5 and MT-ND6 and NDUFA1 and NDUFA10 and NDUFA11 and NDUFA2 and NDUFA3 and COXFA4 and NDUFA5 and NDUFA6 and NDUFA7 and NDUFA8 and NDUFA9 and NDUFAB1 and NDUFB1 and NDUFB10 and NDUFB2 and NDUFB3 and NDUFB4 and NDUFB5 and NDUFB6 and NDUFB7 and NDUFB8 and NDUFB9 and NDUFC1 and NDUFC2 and NDUFS1 and NDUFS2 and NDUFS3 and NDUFS4 and NDUFS5 and NDUFS6 and NDUFS7 and NDUFS8 and NDUFV1 and NDUFV2 and NDUFV3 and TUSC3) or (NDUFA12 and NDUFA13 and MT-ND1 and MT-ND2 and MT-ND3 and MT-ND4 and MT-ND4L and MT-ND5 and MT-ND6 and NDUFA1 and NDUFA10 and NDUFA11 and NDUFA2 and NDUFA3 and COXFA4 and NDUFA5 and NDUFA6 and NDUFA7 and NDUFA8 and NDUFA9 and NDUFAB1 and NDUFB1 and NDUFB10 and NDUFB2 and NDUFB3 and NDUFB4 and NDUFB5 and NDUFB6 and NDUFB7 and NDUFB8 and NDUFB9 and NDUFC1 and NDUFC2 and NDUFS1 and NDUFS2 and NDUFS3 and NDUFS4 and NDUFS5 and NDUFS6 and NDUFS7 and NDUFS8 and NDUFV1 and NDUFV2 and NDUFV3 and TUSC3) or (NDUFA12 and NDUFA13 and MT-ND1 and MT-ND2 and MT-ND3 and MT-ND4 and MT-ND4L and MT-ND5 and MT-ND6 and NDUFA1 and NDUFA10 and NDUFA11 and NDUFA2 and NDUFA3 and COXFA4 and NDUFA5 and NDUFA6 and NDUFA7 and NDUFA8 and NDUFA9 and NDUFAB1 and NDUFB1 and NDUFB10 and NDUFB2 and NDUFB3 and NDUFB4 and NDUFB5 and NDUFB6 and NDUFB7 and NDUFB8 and NDUFB9 and NDUFC1 and NDUFC2 and NDUFS1 and NDUFS2 and NDUFS3 and NDUFS4 and NDUFS5 and NDUFS6 and NDUFS7 and NDUFS8 and NDUFV1 and NDUFV2 and NDUFV3 and TUSC3) or (NDUFA12 and NDUFA13 and MT-ND1 and MT-ND2 and MT-ND3 and MT-ND4 and MT-ND4L and MT-ND5 and MT-ND6 and NDUFA1 and NDUFA10 and NDUFA11 and NDUFA2 and NDUFA3 and COXFA4 and NDUFA5 and NDUFA6 and NDUFA7 and NDUFA8 and NDUFA9 and NDUFAB1 and NDUFB1 and NDUFB10 and NDUFB2 and NDUFB3 and NDUFB4 and NDUFB5 and NDUFB6 and NDUFB7 and NDUFB8 and NDUFB9 and NDUFC1 and NDUFC2 and NDUFS1 and NDUFS2 and NDUFS3 and NDUFS4 and NDUFS5 and NDUFS6 and NDUFS7 and NDUFS8 and NDUFV1 and NDUFV2 and NDUFV3 and TUSC3) or (NDUFA12 and NDUFA13 and MT-ND1 and MT-ND2 and MT-ND3 and MT-ND4 and MT-ND4L and MT-ND5 and MT-ND6 and NDUFA1 and NDUFA10 and NDUFA11 and NDUFA2 and NDUFA3 and COXFA4 and NDUFA5 and NDUFA6 and NDUFA7 and NDUFA8 and NDUFA9 and NDUFAB1 and NDUFB1 and NDUFB10 and NDUFB2 and NDUFB3 and NDUFB4 and NDUFB5 and NDUFB6 and NDUFB7 and NDUFB8 and NDUFB9 and NDUFC1 and NDUFC2 and NDUFS1 and NDUFS2 and NDUFS3 and NDUFS4 and NDUFS5 and NDUFS6 and NDUFS7 and NDUFS8 and NDUFV1 and NDUFV2 and NDUFV3 and TUSC3) or (NDUFA12 and NDUFA13 and MT-ND1 and MT-ND2 and MT-ND3 and MT-ND4 and MT-ND4L and MT-ND5 and MT-ND6 and NDUFA1 and NDUFA10 and NDUFA11 and NDUFA2 and NDUFA3 and COXFA4 and NDUFA5 and NDUFA6 and NDUFA7 and NDUFA8 and NDUFA9 and NDUFAB1 and NDUFB1 and NDUFB10 and NDUFB2 and NDUFB3 and NDUFB4 and NDUFB5 and NDUFB6 and NDUFB7 and NDUFB8 and NDUFB9 and NDUFC1 and NDUFC2 and NDUFS1 and NDUFS2 and NDUFS3 and NDUFS4 and NDUFS5 and NDUFS6 and NDUFS7 and NDUFS8 and NDUFV1 and NDUFV2 and NDUFV3 and TUSC3).
- ADP [mitochondrion] + Phosphate [mitochondrion] + 4 H+ [t] → ATP [mitochondrion] + 3 H+ [mitochondrion] + H2O [mitochondrion]. ATP synthase (four protons for one ATP) (EC 3.6.3.14), no gene assigned.
- 2 Ferricytochrome c [mitochondrion] + 2 H+ [mitochondrion] + Ubiquinol-10 [mitochondrion] → 2 Ferrocytochrome C [mitochondrion] + Ubiquinone-10 [mitochondrion] + 4 H+ [t]. CYOR u10m, encoded by (CYC1 and MT-CYB and UQCR10 and UQCRQ and UQCR11 and UQCRB and UQCRC1 and UQCRC2 and UQCRFS1 and UQCRH) or (CYC1 and MT-CYB and UQCR10 and UQCRQ and UQCR11 and UQCRB and UQCRC1 and UQCRC2 and UQCRFS1 and UQCRH).
- 4 Ferrocytochrome C [mitochondrion] + 8 H+ [mitochondrion] + O2 [mitochondrion] → 4 Ferricytochrome c [mitochondrion] + 2 H2O [mitochondrion] + 4 H+ [t]. Cytochromecoxidase,mitochondrialComplexIV (EC 1.9.3.1), encoded by (UQCRC1 and UQCRH and MT-CYB and UQCR11 and UQCR10 and UQCRC2 and CYC1 and UQCRFS1 and UQCRQ and UQCRB) or (UQCRC1 and UQCRH and UQCR10 and UQCR11 and MT-CYB and UQCRC2 and UQCRFS1 and CYC1 and UQCRQ and UQCRB).

Genes: TXNRD1, NDUFA12, NDUFA13, MT-ND1, MT-ND2, MT-ND3, MT-ND4, MT-ND4L, MT-ND5, MT-ND6, NDUFA1, NDUFA10, NDUFA11, NDUFA2, NDUFA3, COXFA4, NDUFA5, NDUFA6, NDUFA7, NDUFA8, NDUFA9, NDUFAB1, NDUFB1, NDUFB10, NDUFB2, NDUFB3, NDUFB4, NDUFB5, NDUFB6, NDUFB7, NDUFB8, NDUFB9, NDUFC1, NDUFC2, NDUFS1, NDUFS2, NDUFS3, NDUFS4, NDUFS5, NDUFS6, NDUFS7, NDUFS8, NDUFV1, NDUFV2, NDUFV3, TUSC3, CYC1, MT-CYB, UQCR10, UQCRQ, UQCR11, UQCRB, UQCRC1, UQCRC2, UQCRFS1, UQCRH